Thiamine metabolism in an organism or community that the file does not name
Subsystem of target_model_Cluster09_nrps_t1pks (kaist-sbml/gem), a genome-scale metabolic model of an organism or community that the file does not name. It holds 3 reactions and 23 genes.

1. ATP:4-methyl-5-(2-hydroxyethyl)-thiazole 2-phosphotransferase (R04448)
   4-Methyl-5-(2-phosphoethyl)-thiazole + ADP + H+ ⇌ ATP + 5-(2-hydroxyethyl)-4-methylthiazole  (cytoplasm)
   Genes: SAP1_RS19860

2. Thiamin:beta 2-methyl-4-aminopyrimidine-5-methenyltransferase (R02863)
   Heteropyrithiamine + 5-(2-hydroxyethyl)-4-methylthiazole ⇌ Pyridine + Thiamin  (cytoplasm)
   Genes: SAP1_RS26535 or SAP1_RS37410 or SAP1_RS27850 or SAP1_RS07465 or SAP1_RS07540 or SAP1_RS20405 or SAP1_RS07765 or SAP1_RS37450 or SAP1_RS35100 or SAP1_RS11290 or SAP1_RS32540 or SAP1_RS09205 or SAP1_RS05925 or SAP1_RS09155 or SAP1_RS06145 or SAP1_RS11035 or SAP1_RS25765 or SAP1_RS26365 or SAP1_RS14710 or SAP1_RS12375

3. Thiamin-triphosphate phosphohydrolase (R00618)
   H+ + Phosphate + Thiamine diphosphate ⇌ thiamine(1+) triphosphate(4-) + H2O  (cytoplasm)
   Genes: SAP1_RS01795 or SAP1_RS28250